mcapsBath (ChristianLieven/memote-m-capsulatus): Glyoxylate Metabolism
Organism: an organism or community that the file does not name
3 reactions and 5 genes.
The model file names no subsystems; reactions are grouped by the subsystem or pathway that their identifiers have in BiGG, VMH, KEGG or MetaCyc, so a group may be only a fragment of its pathway.

- 3-phospho-D-glycerate + ADP + H(+) => ATP + D-glycerate in the cytosol. Glycerate kinase (EC 2.7.1.31), encoded by MCA1408. Rhea 23516, 23517; KEGG R01514; MetaNetX MNXR2756.
- glyoxylate + H(+) + NADPH => glycolate + NADP(+) in the cytosol. Glycolate dehydrogenase (NADP) (EC 1.1.1.79), encoded by MCA1499 or MCA1500 or MCA1501 or MCA1748. Rhea 10992, 10993; KEGG R00465; MetaNetX MNXR2760.
- glyoxylate + H(+) + NADH(2-) => glycolate + NAD(+) in the cytosol. Glycolate dehydrogenase (NAD) (EC 1.1.1.26, 1.1.1.29, 1.1.1.79), encoded by MCA1499 or MCA1500 or MCA1501 or MCA1748. Rhea 18229, 18230; KEGG R00717; MetaNetX MNXR2759.